One subsystem of bin14_SPAdes_re-assembly_contigs.fa_assembly.RAST.mdl (vicru93/Community-scale-metabolic-modelling-in-AD), a genome-scale metabolic model of an organism or community that the file does not name: 5 reactions and 14 genes.
The model file names no subsystems; reactions are grouped by the subsystem or pathway that their identifiers have in BiGG, VMH, KEGG or MetaCyc, so a group may be only a fragment of its pathway.

1. oxaloacetate carboxy-lyase (pyruvate-forming), EC 1.1.1.38, 4.1.1.3, 4.1.1.112, 1.1.1.40
   Oxaloacetate + H+ → CO2 + Pyruvate  (cytosol)
   Genes: bin14_SPAdes_re-assembly_contigs.fa_assembly.RAST.CDS.1449 and bin14_SPAdes_re-assembly_contigs.fa_assembly.RAST.CDS.1721 and bin14_SPAdes_re-assembly_contigs.fa_assembly.RAST.CDS.1449_mRNA and bin14_SPAdes_re-assembly_contigs.fa_assembly.RAST.CDS.1721_mRNA and bin14_SPAdes_re-assembly_contigs.fa_assembly.RAST.CDS.307 and bin14_SPAdes_re-assembly_contigs.fa_assembly.RAST.CDS.307_mRNA
   Rhea 15642, 15644; KEGG R00217; MetaNetX MNXR102097

2. ATP:pyruvate,phosphate phosphotransferase, EC 2.7.9.1
   ATP + Phosphate + Pyruvate → PPi + AMP + Phosphoenolpyruvate + 2 H+  (cytosol)
   Genes: bin14_SPAdes_re-assembly_contigs.fa_assembly.RAST.CDS.1114 and bin14_SPAdes_re-assembly_contigs.fa_assembly.RAST.CDS.1114_mRNA and bin14_SPAdes_re-assembly_contigs.fa_assembly.RAST.CDS.752 and bin14_SPAdes_re-assembly_contigs.fa_assembly.RAST.CDS.752_mRNA
   Rhea 10759; KEGG R00206; MetaNetX MNXR103107

3. Acetyl-CoA:formate C-acetyltransferase, EC 2.3.1.54
   CoA + Pyruvate → Acetyl-CoA + Formate  (cytosol)
   Genes: bin14_SPAdes_re-assembly_contigs.fa_assembly.RAST.CDS.737 and bin14_SPAdes_re-assembly_contigs.fa_assembly.RAST.CDS.737_mRNA
   Rhea 11847; KEGG R00212; MetaNetX MNXR102514

4. (S)-Malate:NADP+ oxidoreductase(oxaloacetate-decarboxylating), EC 1.1.1.40
   NADP + L-Malate → NADPH + CO2 + Pyruvate  (cytosol)
   Genes: bin14_SPAdes_re-assembly_contigs.fa_assembly.RAST.CDS.1384 and bin14_SPAdes_re-assembly_contigs.fa_assembly.RAST.CDS.1384_mRNA
   Rhea 18256, 18254; KEGG R00216; MetaNetX MNXR101443

5. diphosphate:oxaloacetate carboxy-lyase (transphosphorylating;phosphoenolpyruvate-forming), EC 4.1.1.38
   PPi + Oxaloacetate → Phosphate + CO2 + Phosphoenolpyruvate  (cytosol)
   Rhea 22359; KEGG R00346; MetaNetX MNXR106483

Subsystem: Pyruvate metabolism